Exchange and demand reactions in Chlamydia trachomatis
Subsystem of 813.94 (emmamglass/PATHGENN), a genome-scale metabolic model of Chlamydia trachomatis. It holds 63 reactions.

Boundary reactions, extracellular, both ways: L-Alanine; L-Arginine; L-Asparagine; L-Aspartate; L-Cysteine; L-Glutamine; L-Glutamate; Glycine; L-Histidine; L-Isoleucine; L-Leucine; L-Lysine; L-Methionine; L-Phenylalanine; L-Proline; L-Serine; L-Threonine; L-Tryptophan; L-Tyrosine; L-Valine; D-Glucose; Co2+; Mn2+; Mg; Na+; Ca2+; Fe2+; K+; Cl-.

Boundary reactions, cytosol, both ways: Mn2+; L-Aspartate; K+; Cys-Gly; L-Isoleucine; L-Tyrosine; L-Histidine; L-Phenylalanine; H2CO3; Manganese(IV) oxide; L-Leucine; Na+; NH3; L-Tryptophan; L-Arginine; L-Serine; D-Glucose; L-Proline; L-Alanine; Co2+; L-Glutamine; Maltose; L-Cysteine; L-Lysine; Cl-; L-Valine; Mg; L-Glutamate; Pimelate; Ca2+; Fe2+; L-Methionine; L-Asparagine; L-Threonine.